One subsystem of AGORA2 Streptococcus sanguinis VMC66, a genome-scale metabolic model of Streptococcus sanguinis VMC66, version 2.01: 6 reactions and 12 genes.

reaction | equation | compartment | EC | gene rule | PMID
tRNA uracil 4-sulfurtransferase | Adenylyl-[ThiS protein] + S-sulfanylcysteine-[IscS protein] + Nicotinamide adenine dinucleotide phosphate - reduced ⇌ AMP + HS-[IscS protein] + Nicotinamide adenine dinucleotide phosphate + Thiocarboxy-[ThiS protein] | cytosol | - | 888825.3.625_15.peg | -
Thiamine-Triphosphatase | Water + thiamine(1+) triphosphate(4-) → proton + hydrogenphosphate + Thiamine diphosphate | cytosol | 3.6.1.28 | WP_002895140.1 | -
thiazole phosphate synthesis | ATP + L-cysteine + 1-deoxy-D-xylulose 5-phosphate + L-tyrosine → 4-Hydroxy-benzyl alcohol + 4-Methyl-5-(2-phosphoethyl)-thiazole + L-alanine + AMP + Carbon dioxide + Water + proton + Diphosphate | cytosol | - | unknown genes and (HMPREF9398_RS05010 or WP_032914309.1 or WP_002895445.1 or WP_002893633.1 or WP_032914069.1) and unknown gene | -
Thiamin Pyrophosphokinase (Ec 2.7.6.2) | ATP + Thiamin → AMP + proton + Thiamine diphosphate | cytosol | 2.7.6.2 | HMPREF9398_RS09725 | -
thiaminase | Water + Thiamin → 4-Amino-5-hydroxymethyl-2-methylpyrimidine + 4-Methyl-5-(2-hydroxyethyl)-thiazole + proton | cytosol | 3.5.99.2 | HMPREF9398_RS02865 or WP_002896064.1 | -
thiamine-phosphate kinase | ATP + Thiamin monophosphate → ADP + Thiamine diphosphate | cytosol | 2.7.4.16 | HMPREF9398_RS01045 or WP_002896610.1 | -

Subsystem: Thiamine metabolism